Propanoate metabolism in Acinetobacter baumannii AYE
Subsystem of Acinetobacter baumannii AYE_GCF_000069245.1.seed (wupeng1998/PEAR), a genome-scale metabolic model of Acinetobacter baumannii AYE. It holds 8 reactions and 11 genes.
The model file names no subsystems; reactions are grouped by the subsystem or pathway that their identifiers have in BiGG, VMH, KEGG or MetaCyc, so a group may be only a fragment of its pathway.

- Methylisocitrate <=> Pyruvate + Succinate in the cytosol. (2S,3R)-3-hydroxybutane-1,2,3-tricarboxylate pyruvate-lyase (succinate-forming) (EC 4.1.3.30), encoded by prpB.
- CoA + Propionyladenylate => AMP + H+ + Propionyl-CoA in the cytosol. Propionyladenylate:CoA propionyltransferase (EC 6.2.1.1, 6.2.1.17), encoded by WP_001002965.1.
- H2O + Oxaloacetate + Propionyl-CoA => CoA + H+ + 2-Methylcitrate in the cytosol. propanoyl-CoA:oxaloacetate C-propanoyltransferase (thioester-hydrolysing, 1-carboxyethyl-forming) (EC 2.3.3.5, 4.1.3.31), encoded by WP_000097517.1.
- Phosphate + Propionyl-CoA <=> CoA + Propionyl phosphate in the cytosol. propanoyl-CoA:phosphate propanoyltransferase (EC 2.3.1.-, 2.3.1.222, 2.3.1.8), encoded by WP_001092295.1.
- Methylisocitrate <=> H2O + cis-2-Methylaconitate in the cytosol. (2S,3R)-3-Hydroxybutane-1,2,3-tricarboxylate hydro-lyase (EC 4.2.1.99), encoded by FQU82_RS12415.
- NADPH + H+ + 2-Oxopropanal <=> NADP + Acetol in the cytosol. aldose reductase (methylglyoxal) (EC 1.1.1.-), encoded by WP_000931663.1.
- NADH + H+ + Propanal <=> NAD + Optal in the cytosol. Propane-1,3-diol:NAD+ 1-oxidoreductase (EC 1.1.1.1, 1.1.1.202), encoded by WP_001118404.1 or WP_000017859.1 or WP_000069845.1 or mdh.
- Acetate + Acetoacetyl-CoA <=> Acetyl-CoA + Acetoacetate in the cytosol. Acetoacetyl-CoA:acetate CoA-transferase (EC 2.8.3.-, 2.8.3.8), encoded by FQU82_RS10255.

Genes: WP_000097517.1, prpB, WP_001092295.1, WP_001002965.1, FQU82_RS12415, WP_000931663.1, WP_001118404.1, WP_000017859.1, WP_000069845.1, mdh, FQU82_RS10255